Nucleotide metabolism - Solanum lycopersicum (tomato)
KEGG pathway sly01232
Organism: Solanum lycopersicum (tomato) (Eukaryotes > Plants > Eudicots > Nightshade family)
Genes are placed on KEGG's reference pathway by orthology. The organism may not use every step.
Class: Pathway map

Deoxyribonucleotide biosynthesis, ADP/GDP/CDP/UDP => dATP/dGTP/dCTP/dUTP (module M00053, complete in this genome)
1. ADP => dADP. dADP + Thioredoxin disulfide + H2O <=> Thioredoxin + ADP (R02017, EC 1.17.4.1). Catalysed by ribonucleoside-diphosphate reductase subunit M1: 101249065, 101263997; ribonucleoside-diphosphate reductase subunit M2: 101261156, 101268630.
2. dADP <=> dATP. ATP + dADP <=> ADP + dATP (R01137, EC 2.7.4.6). Catalysed by nucleoside-diphosphate kinase: 101244761, 101260252, 101262221, 104648939, NDK (544095).
3. New starting compound: GDP => dGDP. dGDP + Thioredoxin disulfide + H2O <=> GDP + Thioredoxin (R02019, EC 1.17.4.1). Catalysed by ribonucleoside-diphosphate reductase subunit M1: 101249065, 101263997; ribonucleoside-diphosphate reductase subunit M2: 101261156, 101268630.
4. dGDP <=> dGTP. ATP + dGDP <=> ADP + dGTP (R01857, EC 2.7.4.6). Catalysed by nucleoside-diphosphate kinase: 101244761, 101260252, 101262221, 104648939, NDK.
5. New starting compound: CDP => dCDP. dCDP + Thioredoxin disulfide + H2O <=> Thioredoxin + CDP (R02024, EC 1.17.4.1). Catalysed by ribonucleoside-diphosphate reductase subunit M1: 101249065, 101263997; ribonucleoside-diphosphate reductase subunit M2: 101261156, 101268630.
6. dCDP <=> dCTP. ATP + dCDP <=> ADP + dCTP (R02326, EC 2.7.4.6). Catalysed by nucleoside-diphosphate kinase: 101244761, 101260252, 101262221, 104648939, NDK.
7. New starting compound: UDP <=> dUDP. dUDP + Thioredoxin disulfide + H2O <=> Thioredoxin + UDP (R02018, EC 1.17.4.1). Catalysed by ribonucleoside-diphosphate reductase subunit M1: 101249065, 101263997; ribonucleoside-diphosphate reductase subunit M2: 101261156, 101268630.
8. dUDP <=> dUTP. ATP + dUDP <=> ADP + dUTP (R02331, EC 2.7.4.6). Catalysed by nucleoside-diphosphate kinase: 101244761, 101260252, 101262221, 104648939, NDK.

Pyrimidine deoxyribonucleotide biosynthesis, UDP => dTTP (module M00938, complete in this genome)
1. UDP <=> dUDP. Reaction R02018 (101249065, 101263997, 101261156, 101268630), as in step 7 of module M00053.
2. dUDP <=> dUTP. Reaction R02331 (101244761, 101260252, 101262221, 104648939, NDK), as in step 8 of module M00053.
3. dUTP => dUMP. dUTP + H2O <=> dUMP + Diphosphate (R02100, EC 3.6.1.23). Catalysed by dUTP diphosphatase: 101256872, 101256925, P18 (544274).
4. dUMP => dTMP. dUMP + 5,10-Methylenetetrahydrofolate <=> Dihydrofolate + dTMP (R02101, EC 2.1.1.45). Catalysed by dihydrofolate reductase / thymidylate synthase: 101267455.
5. dTMP => dTDP. ATP + dTMP <=> ADP + dTDP (R02094, EC 2.7.4.9). Catalysed by dTMP kinase: 101250906.
6. dTDP <=> dTTP. ATP + dTDP <=> ADP + dTTP (R02093, EC 2.7.4.6). Catalysed by nucleoside-diphosphate kinase: 101244761, 101260252, 101262221, 104648939, NDK.

Guanine ribonucleotide biosynthesis, IMP => GDP,GTP (module M00050, complete in this genome)
1. IMP => Xanthosine 5'-phosphate. IMP + NAD+ + H2O <=> Xanthosine 5'-phosphate + NADH + H+ (R01130, EC 1.1.1.205). Catalysed by IMP dehydrogenase: 101266279.
2. Xanthosine 5'-phosphate => GMP. ATP + Xanthosine 5'-phosphate + Ammonia <=> AMP + Diphosphate + GMP (R01230, EC 6.3.5.2). Catalysed by GMP synthase (glutamine-hydrolysing): 101256508. Alternatively: ATP + Xanthosine 5'-phosphate + L-Glutamine + H2O <=> AMP + Diphosphate + GMP + L-Glutamate (R01231, EC 6.3.5.2). Catalysed by GMP synthase (glutamine-hydrolysing): 101256508.
3. GMP <=> GDP. ATP + GMP <=> ADP + GDP (R00332, EC 2.7.4.8). Catalysed by guanylate kinase: 101246321, 101248066, 101261672.
4. GDP <=> GTP. ATP + GDP <=> ADP + GTP (R00330, EC 2.7.4.6). Catalysed by nucleoside-diphosphate kinase: 101244761, 101260252, 101262221, 104648939, NDK.

Pyrimidine ribonucleotide biosynthesis, UMP => UDP/UTP,CDP/CTP (module M00052, complete in this genome)
1. UMP <=> UDP. ATP + UMP <=> ADP + UDP (R00158, EC 2.7.4.14, 2.7.4.22). Catalysed by uridylate kinase: 101267587; UMP-CMP kinase: 101243930, 101249532, 101259471.
2. UDP <=> UTP. ATP + UDP <=> ADP + UTP (R00156, EC 2.7.4.6). Catalysed by nucleoside-diphosphate kinase: 101244761, 101260252, 101262221, 104648939, NDK.
3. UTP => CTP. ATP + UTP + Ammonia <=> ADP + Orthophosphate + CTP (R00571, EC 6.3.4.2). Catalysed by CTP synthase: 101244545, 101247459, 101257698, 101258021. Alternatively: ATP + UTP + L-Glutamine + H2O <=> ADP + Orthophosphate + CTP + L-Glutamate (R00573, EC 6.3.4.2). Catalysed by CTP synthase: 101244545, 101247459, 101257698, 101258021.
4. CTP <=> CDP. ATP + CDP <=> ADP + CTP (R00570, EC 2.7.4.6). Catalysed by nucleoside-diphosphate kinase: 101244761, 101260252, 101262221, 104648939, NDK.

Adenine ribonucleotide biosynthesis, IMP => ADP,ATP (module M00049, complete in this genome)
1. IMP => N6-(1,2-Dicarboxyethyl)-AMP. GTP + IMP + L-Aspartate <=> GDP + Orthophosphate + N6-(1,2-Dicarboxyethyl)-AMP (R01135, EC 6.3.4.4). Catalysed by adenylosuccinate synthase: 101253148, 101258802.
2. N6-(1,2-Dicarboxyethyl)-AMP => AMP. N6-(1,2-Dicarboxyethyl)-AMP <=> Fumarate + AMP (R01083, EC 4.3.2.2). Catalysed by adenylosuccinate lyase: 101263129.
3. AMP <=> ADP. ATP + AMP <=> 2 ADP (R00127, EC 2.7.4.3). Catalysed by adenylate kinase: 101246297, 101248270, 101251751, 101253795, 101254478, 101261649, 101264422, 101265630; adenylate kinase: 101055607, 101260825.
4. ADP <=> ATP. ATP + NDP <=> ADP + Nucleoside triphosphate (R00331, EC 2.7.4.6). Catalysed by nucleoside-diphosphate kinase: 101244761, 101260252, 101262221, 104648939, NDK.

Adenine ribonucleotide degradation, AMP => Urate (module M00958, partly present)
1. AMP => IMP. AMP + H2O <=> IMP + Ammonia (R00181, EC 3.5.4.6). Catalysed by AMP deaminase: 101246464, 101254382.
2. IMP => Inosine. IMP + H2O <=> Inosine + Orthophosphate (R01126, EC 3.1.3.5). Catalysed by 5'/3'-nucleotidase: 101253828, 101261528, 101261826, 101263094, 101267031.
3. From the substrate of step 1: AMP => Adenosine. AMP + H2O <=> Adenosine + Orthophosphate (R00183, EC 3.1.3.5). Catalysed by 5'/3'-nucleotidase: 101253828, 101261528, 101261826, 101263094, 101267031.
4. Adenosine => Inosine. Reaction R01560. No gene is listed for this step.
5. Inosine <=> Hypoxanthine. Reaction R01863. No gene is listed for this step.
6. Hypoxanthine => Xanthine. Hypoxanthine + NAD+ + H2O <=> Xanthine + NADH + H+ (R01768, EC 1.17.1.4). Catalysed by xanthine dehydrogenase/oxidase: 101252457, 101252744. Alternatively: Hypoxanthine + Oxygen + H2O <=> Xanthine + Hydrogen peroxide (R01769, EC 1.17.3.2). Catalysed by xanthine dehydrogenase/oxidase: 101252457, 101252744.
7. Xanthine => Urate. Xanthine + NAD+ + H2O <=> Urate + NADH + H+ (R02103, EC 1.17.1.4). Catalysed by xanthine dehydrogenase/oxidase: 101252457, 101252744. Alternatively: Xanthine + H2O + Oxygen <=> Urate + Hydrogen peroxide (R02107, EC 1.17.3.2). Catalysed by xanthine dehydrogenase/oxidase: 101252457, 101252744.

Further reactions
  GMP => Guanosine. GMP + H2O <=> Guanosine + Orthophosphate (R01227, EC 3.1.3.5). Catalysed by 5'/3'-nucleotidase: 101253828, 101261528, 101261826, 101263094, 101267031.
  ADP => AMP. ADP + H2O <=> AMP + Orthophosphate (R00122, EC 3.6.1.5). Catalysed by apyrase: 101268182; apyrase: 101249402, 101250072, 101252471, 101258050, 101262543, 109119465.
  Adenine <=> AMP. AMP + Diphosphate <=> Adenine + 5-Phospho-alpha-D-ribose 1-diphosphate (R00190, EC 2.4.2.7). Catalysed by adenine phosphoribosyltransferase: 101248507, 101260722.
  Hypoxanthine => IMP. IMP + Diphosphate <=> Hypoxanthine + 5-Phospho-alpha-D-ribose 1-diphosphate (R01132, EC 2.4.2.8). Catalysed by hypoxanthine phosphoribosyltransferase: 101262298.
  GDP => GMP. GDP + H2O <=> GMP + Orthophosphate (R00328, EC 3.6.1.5). Catalysed by apyrase: 101268182; apyrase: 101249402, 101250072, 101252471, 101258050, 101262543, 109119465.
  dGMP => Deoxyguanosine. dGMP + H2O <=> Deoxyguanosine + Orthophosphate (R01968, EC 3.1.3.5, 3.1.3.89). Catalysed by 5'/3'-nucleotidase: 101253828, 101261528, 101261826, 101263094, 101267031; 5'-deoxynucleotidase: 101246425, 101257084.
  Guanine => GMP. GMP + Diphosphate <=> Guanine + 5-Phospho-alpha-D-ribose 1-diphosphate (R01229, EC 2.4.2.8). Catalysed by hypoxanthine phosphoribosyltransferase: 101262298.
  dGMP <=> dGDP. ATP + dGMP <=> ADP + dGDP (R02090, EC 2.7.4.8). Catalysed by guanylate kinase: 101246321, 101248066, 101261672.
  CDP => CMP. CDP + H2O <=> CMP + Orthophosphate (R00514, EC 3.6.1.5). Catalysed by apyrase: 101268182; apyrase: 101249402, 101250072, 101252471, 101258050, 101262543, 109119465.
  Uracil => UMP. UMP + Diphosphate <=> Uracil + 5-Phospho-alpha-D-ribose 1-diphosphate (R00966, EC 2.4.2.9). Catalysed by uracil phosphoribosyltransferase: 101256028.
  UMP => Uridine. UMP + H2O <=> Uridine + Orthophosphate (R00963, EC 3.1.3.5). Catalysed by 5'/3'-nucleotidase: 101253828, 101261528, 101261826, 101263094, 101267031.
  Uridine => UMP. ATP + Uridine <=> ADP + UMP (R00964, EC 2.7.1.48). Catalysed by uridine kinase: 101244205, 101245556, 101249548, 101251357, 101253028, 101256866, 101265909.
  Uridine => UMP. GTP + Uridine <=> GDP + UMP (R00968, EC 2.7.1.48). Catalysed by uridine kinase: 101244205, 101245556, 101249548, 101251357, 101253028, 101256866, 101265909.
  Uridine => Uracil. Uridine + H2O <=> Uracil + D-Ribose (R01080, EC 3.2.2.3). Catalysed by uridine nucleosidase: 101257500, 101259795, 101262693.
  CMP => Cytidine. CMP + H2O <=> Cytidine + Orthophosphate (R00511, EC 3.1.3.5, 3.1.3.91). Catalysed by 5'/3'-nucleotidase: 101253828, 101261528, 101261826, 101263094, 101267031; 7-methylguanosine nucleotidase: 101258022.
  Cytidine => CMP. ATP + Cytidine <=> ADP + CMP (R00513, EC 2.7.1.48). Catalysed by uridine kinase: 101244205, 101245556, 101249548, 101251357, 101253028, 101256866, 101265909.
  CMP <=> CDP. ATP + CMP <=> ADP + CDP (R00512, EC 2.7.4.14). Catalysed by UMP-CMP kinase: 101243930, 101249532, 101259471.
  Cytidine => CMP. GTP + Cytidine <=> GDP + CMP (R00517, EC 2.7.1.48). Catalysed by uridine kinase: 101244205, 101245556, 101249548, 101251357, 101253028, 101256866, 101265909.
  Cytidine => Uridine. Cytidine + H2O <=> Uridine + Ammonia (R01878, EC 3.5.4.5). Catalysed by cytidine deaminase: 101255711.
  dCTP => dCMP. dCTP + H2O <=> dCMP + Diphosphate (R01668, EC 3.6.1.12). Catalysed by dCTP diphosphatase: 101255503, 101256037, 101256598, 101266563.
  dCMP => dUMP. dCMP + H2O <=> dUMP + Ammonia (R01663, EC 3.5.4.12). Catalysed by dCMP deaminase: 101262504.
  dUMP => dUDP. ATP + dUMP <=> ADP + dUDP (R02098, EC 2.7.4.9). Catalysed by dTMP kinase: 101250906.
  dUMP => Deoxyuridine. dUMP + H2O <=> Deoxyuridine + Orthophosphate (R02102, EC 3.1.3.5, 3.1.3.89). Catalysed by 5'/3'-nucleotidase: 101253828, 101261528, 101261826, 101263094, 101267031; 5'-deoxynucleotidase: 101246425, 101257084.
  Deoxyuridine => dUMP. ATP + Deoxyuridine <=> ADP + dUMP (R02099, EC 2.7.1.21). Catalysed by thymidine kinase: 101260595, 543715.
  dCMP => Deoxycytidine. dCMP + H2O <=> Deoxycytidine + Orthophosphate (R01664, EC 3.1.3.5, 3.1.3.89). Catalysed by 5'/3'-nucleotidase: 101253828, 101261528, 101261826, 101263094, 101267031; 5'-deoxynucleotidase: 101246425, 101257084.
  dCMP <=> dCDP. ATP + dCMP <=> ADP + dCDP (R01665, EC 2.7.4.14). Catalysed by UMP-CMP kinase: 101243930, 101249532, 101259471.
  Deoxycytidine => Deoxyuridine. Deoxycytidine + H2O <=> Deoxyuridine + Ammonia (R02485, EC 3.5.4.5). Catalysed by cytidine deaminase: 101255711.
  dTMP => Thymidine. dTMP + H2O <=> Thymidine + Orthophosphate (R01569, EC 3.1.3.5, 3.1.3.89). Catalysed by 5'/3'-nucleotidase: 101253828, 101261528, 101261826, 101263094, 101267031; 5'-deoxynucleotidase: 101246425, 101257084.
  Thymidine => dTMP. ATP + Thymidine <=> ADP + dTMP (R01567, EC 2.7.1.21). Catalysed by thymidine kinase: 101260595, 543715.
  dTDP => dTMP. dTDP + H2O <=> dTMP + Orthophosphate (R02092, EC 3.6.1.5). Catalysed by apyrase: 101268182; apyrase: 101249402, 101250072, 101252471, 101258050, 101262543, 109119465.
  dTTP => dTDP. dTTP + H2O <=> dTDP + Orthophosphate (R02095, EC 3.6.1.5). Catalysed by apyrase: 101268182; apyrase: 101249402, 101250072, 101252471, 101258050, 101262543, 109119465.
  dTTP => dTMP. dTTP + H2O <=> dTMP + Diphosphate (R11323, EC 3.6.1.9). Catalysed by ectonucleotide pyrophosphatase/phosphodiesterase family member 1/3: 101247040.
  Adenosine <=> AMP. ATP + Adenosine <=> ADP + AMP (R00185, EC 2.7.1.20). Catalysed by adenosine kinase: 101244800, 101251530.
  Xanthine => Xanthosine 5'-phosphate. Xanthosine 5'-phosphate + Diphosphate <=> Xanthine + 5-Phospho-alpha-D-ribose 1-diphosphate (R02142, EC 2.4.2.8). Catalysed by hypoxanthine phosphoribosyltransferase: 101262298.
  Xanthosine 5'-phosphate => Xanthosine. Xanthosine 5'-phosphate + H2O <=> Xanthosine + Orthophosphate (R02719, EC 3.1.3.5). Catalysed by 5'/3'-nucleotidase: 101253828, 101261528, 101261826, 101263094, 101267031.
  ATP => ADP. ATP + H2O <=> ADP + Orthophosphate (R00086, EC 3.6.1.15, 3.6.1.5). Catalysed by apyrase: 101268182; nucleoside-triphosphatase: 101263792; apyrase: 101249402, 101250072, 101252471, 101258050, 101262543, 109119465.
  ATP => AMP. ATP + H2O <=> AMP + Diphosphate (R00087, EC 3.6.1.9). Catalysed by ectonucleotide pyrophosphatase/phosphodiesterase family member 1/3: 101247040.
  GTP => GDP. GTP + H2O <=> GDP + Orthophosphate (R00335, EC 3.6.1.5). Catalysed by apyrase: 101268182; apyrase: 101249402, 101250072, 101252471, 101258050, 101262543, 109119465.
  GTP => GMP. GTP + H2O <=> GMP + Diphosphate (R00426, EC 3.6.1.9). Catalysed by ectonucleotide pyrophosphatase/phosphodiesterase family member 1/3: 101247040.
  UTP => UDP. UTP + H2O <=> UDP + Orthophosphate (R00159, EC 3.6.1.5). Catalysed by apyrase: 101268182; apyrase: 101249402, 101250072, 101252471, 101258050, 101262543, 109119465.
  UTP => UMP. UTP + H2O <=> UMP + Diphosphate (R00662, EC 3.6.1.9). Catalysed by ectonucleotide pyrophosphatase/phosphodiesterase family member 1/3: 101247040.
  CTP => CMP. CTP + H2O <=> CMP + Diphosphate (R00515, EC 3.6.1.9). Catalysed by ectonucleotide pyrophosphatase/phosphodiesterase family member 1/3: 101247040.
  CTP => CDP. CTP + H2O <=> CDP + Orthophosphate (R00569, EC 3.6.1.5). Catalysed by apyrase: 101268182; apyrase: 101249402, 101250072, 101252471, 101258050, 101262543, 109119465.
  XTP => Xanthosine 5'-phosphate. XTP + H2O <=> Xanthosine 5'-phosphate + Diphosphate (R02720, EC 3.6.1.66). Catalysed by XTP/dITP diphosphohydrolase: 101254338.
  dIDP <=> dITP. ATP + dIDP <=> ADP + dITP (R03530, EC 2.7.4.6). Catalysed by nucleoside-diphosphate kinase: 101244761, 101260252, 101262221, 104648939, NDK.
  dITP => 2'-Deoxyinosine 5'-phosphate. dITP + H2O <=> 2'-Deoxyinosine 5'-phosphate + Diphosphate (R03531, EC 3.6.1.66). Catalysed by XTP/dITP diphosphohydrolase: 101254338.
  2'-Deoxyinosine 5'-phosphate => Deoxyinosine. 2'-Deoxyinosine 5'-phosphate + H2O <=> Deoxyinosine + Orthophosphate (R12958, EC 3.1.3.5, 3.1.3.89). Catalysed by 5'/3'-nucleotidase: 101253828, 101261528, 101261826, 101263094, 101267031; 5'-deoxynucleotidase: 101246425, 101257084.
  ITP => IDP. ITP + H2O <=> IDP + Orthophosphate (R00719, EC 3.6.1.5). Catalysed by apyrase: 101268182; apyrase: 101249402, 101250072, 101252471, 101258050, 101262543, 109119465.
  IDP <=> ITP. ATP + IDP <=> ADP + ITP (R00722, EC 2.7.4.6). Catalysed by nucleoside-diphosphate kinase: 101244761, 101260252, 101262221, 104648939, NDK.
  IDP => IMP. IDP + H2O <=> IMP + Orthophosphate (R00961, EC 3.6.1.5). Catalysed by apyrase: 101268182; apyrase: 101249402, 101250072, 101252471, 101258050, 101262543, 109119465.
  dAMP <=> dADP. ATP + dAMP <=> ADP + dADP (R01547, EC 2.7.4.3). Catalysed by adenylate kinase: 101246297, 101248270, 101251751, 101253795, 101254478, 101261649, 101264422, 101265630; adenylate kinase: 101055607, 101260825.
  dAMP => Deoxyadenosine. dAMP + H2O <=> Deoxyadenosine + Orthophosphate (R02088, EC 3.1.3.5, 3.1.3.89). Catalysed by 5'/3'-nucleotidase: 101253828, 101261528, 101261826, 101263094, 101267031; 5'-deoxynucleotidase: 101246425, 101257084.

Modules complete in this genome
  Adenine ribonucleotide biosynthesis, IMP => ADP,ATP (M00049)
  Guanine ribonucleotide biosynthesis, IMP => GDP,GTP (M00050)
  Pyrimidine ribonucleotide biosynthesis, UMP => UDP/UTP,CDP/CTP (M00052)
  Deoxyribonucleotide biosynthesis, ADP/GDP/CDP/UDP => dATP/dGTP/dCTP/dUTP (M00053)
  Pyrimidine deoxyribonucleotide biosynthesis, UDP => dTTP (M00938)
